One subsystem of AGORA2 Bifidobacterium animalis subsp lactis BLC1, a genome-scale metabolic model of Bifidobacterium animalis subsp lactis BLC1, version 2.01: 23 reactions and 20 genes.

reaction | equation | compartment | EC | gene rule | PMID
2-Aryl-2-methylmalonate carboxy-lyase | 2-Aryl-2-methylmalonate + H+ <=> 2-Arylpropionate + CO2 | cytosol | - | WP_004219148.1 or BLC1_RS07195 | -
alcophosphamide:NAD+ oxidoreductase | Aldophosphamide + H+ + NADH <=> Alcophosphamide + NAD+ | cytosol | - | BLC1_RS01885 or BLC1_RS00620 or WP_014482678.1 | -
2-carboxybenzaldehyde dehydrogenase | H2O + NAD+ + o-Formylbenzoic acid <=> 2 H+ + NADH + Phthalate | cytosol | - | BLC1_RS01070 or WP_004218522.1 | -
cis-3-Chloro-2-propene-1-ol:NAD+ oxidoreductase | cis-3-Chloro-2-propene-1-ol + NAD+ <=> cis-3-Chloroallyl aldehyde + H+ + NADH | cytosol | - | WP_014482678.1 or BLC1_RS00620 or BLC1_RS01885 | -
Dichloromethane chloride-lyase (chloride-hydrolysing) | Dichloromethane + H2O <=> 2 Hydrochloric Acid + formaldehyde | cytosol | - | BLC1_RS00445 | -
formaldehyde:NAD+ oxidoreductase (mycothiol-formylating) | formaldehyde + Mycothiol + NAD+ <=> H+ + NADH + S-Formylmycothiol | cytosol | - | WP_004218522.1 or BLC1_RS01070 | -
5-deoxy-5-fluorocytidine aminohydrolase | 5-Deoxy-5-fluorocytidine + H2O + H+ <=> 5-Deoxy-5-fluorouridine + Ammonium | cytosol | - | BLC1_RS04890 | -
2,6-dioxo-6-phenylhexanoate:NADP+ delta2-oxidoreductase | 2,6-Dioxo-6-phenylhexanoate + NADP+ <=> 2,6-Dioxo-6-phenylhexa-3-enoate + H+ + NADPH | cytosol | - | BLC1_RS05695 | -
5-fluorouridine monophosphate:diphosphate phospho-alpha-D-ribosyl-transferase | 5-Fluorouracil + H+ + 5-Phospho-alpha-D-ribose 1-diphosphate <=> 5-Fluorouridine monophosphate + Diphosphate | cytosol | - | WP_004218848.1 or BLC1_RS02965 or WP_014482961.1 | -
ATP:guanidinoethyyl-methyl-phosphate phosphotransferase | ATP + Guanidinoethyl methyl phosphate <=> ADP + H+ + N-Phosphoguanidinoethyl methyl phosphate | cytosol | - | WP_004218141.1 or BLC1_RS01010 | -
2-hydroxybiphenyl-2-sulfinate sulfohydrolase | H2O + 2-(2-Hydroxyphenyl)benzenesulfinate <=> 2-Hydroxybiphenyl + H+ + Sulfite | cytosol | - | BLC1_RS07855 | -
Trichloroethanol:NAD+ Oxidoreductase | Chloral Hydrate + H+ + NADH => Trichloroethanol + H2O + NAD+ | cytosol | 1.1.1.1 | WP_014482678.1 or BLC1_RS00620 or BLC1_RS01885 | -
4-Hydroxymethylsalicylaldehyde: NAD+ Oxidoreductase | 2-Hydroxy-4-hydroxymethyl-benzaldehyde + H2O + NAD+ <=> 4-Hydroxymethylsalicylate + 2 H+ + NADH | cytosol | - | WP_004218522.1 or BLC1_RS01070 | -
1-Hydroxy-2-naphthaldehyde: NAD+ Oxidoreductase | 1-Hydroxy-2-naphthaldehyde + H2O + NAD+ <=> 1-Hydroxy-2-naphthoate + 2 H+ + NADH | cytosol | - | WP_004218522.1 or BLC1_RS01070 | -
4-hydroxy-5-phenyltetrahydro-1,3-oxazin-2-one:NAD+ oxidoreductase | 4-Hydroxy-5-phenyltetrahydro-1,3-oxazin-2-one + NAD+ <=> 5-Phenyl-1,3-oxazinane-2,4-dione + H+ + NADH | cytosol | - | BLC1_RS00620 or BLC1_RS01885 or WP_014482678.1 | -
ATP:5-methyldeoxycytidine-5-phosphate phosphotransferase | ATP + Deoxy-5-methylcytidylate <=> 5-Methyldeoxycytidine diphosphate + ADP | cytosol | - | WP_004218010.1 | -
3-Methylsalicylaldehyde: NAD+ Oxidoreductase | H2O + 2-Hydroxy-3-methylbenzaldehyde + NAD+ <=> 3-Methylsalicylate + 2 H+ + NADH | cytosol | - | WP_004218522.1 or BLC1_RS01070 | -
1-Naphthaldehyde: NAD+ Oxidoreductase | 1-Naphthaldehyde + H2O + NAD+ <=> alpha-Naphthoic acid + 2 H+ + NADH | cytosol | - | BLC1_RS01070 or WP_004218522.1 | -
2-Naphthaldehyde: NAD+ Oxidoreductase | 2-Naphthaldehyde + H2O + NAD+ <=> beta-Naphthoic acid + 2 H+ + NADH | cytosol | - | WP_004218522.1 or BLC1_RS01070 | -
2-phenyl-1,3-propanediol monocarbamate:NAD+ oxidoreductase | 2-Phenyl-1,3-propanediol monocarbamate + NAD+ <=> 3-Carbamoyl-2-phenylpropionaldehyde + H+ + NADH | cytosol | - | WP_014482678.1 or BLC1_RS01885 or BLC1_RS00620 | -
trans-3-Chloro-2-propene-1-ol:NAD+ oxidoreductase | NAD+ + trans-3-Chloro-2-propene-1-ol <=> H+ + NADH + trans-3-Chloroallyl aldehyde | cytosol | - | BLC1_RS00620 or BLC1_RS01885 or WP_014482678.1 | -
6-thioinosine 5-monophosphate:NAD+ oxidoreductase | 6-Thioinosine 5-monophosphate + H2O + NAD+ <=> 6-Thioxanthine 5-monophosphate + H+ + NADH | cytosol | - | WP_004218753.1 | -
ATP:viomycin O-phosphotransferase | ATP + Viomycin <=> ADP + H+ + O-Phosphoviomycin | cytosol | - | WP_004268646.1 or WP_004268723.1 | -

Subsystem: Xenobiotics metabolism